Citrate cycle (TCA cycle) in Wolbachia endosymbiont of Drosophila simulans wNo
Subsystem of Path2Models BMID000000142654, a genome-scale metabolic model of Wolbachia endosymbiont of Drosophila simulans wNo. It holds 22 reactions and 18 genes.
The model assigns no subsystems; reactions are grouped by the KEGG pathway of their KEGG reaction, so a group may be only a fragment of its pathway. Arrows are two-way because the pipeline did not curate directions.

1. oxalosuccinate carboxy-lyase (2-oxoglutarate-forming) (MNXR5404_i), EC 1.1.1.41, 1.1.1.42, 4.1.1.-
   H(+) + oxalatosuccinate(3-) <-> CO(2) + 2-oxoglutarate  (intracellular)
   Genes: wNo_02520

2. R00621 (MNXR59171_i), EC 1.2.4.2
   2 H(+) + 2-oxoglutarate + Thiamine diphosphate <-> CO(2) + 3-Carboxy-1-hydroxypropyl-ThPP  (intracellular)
   Genes: wNo_01850 or wNo_00330 or wNo_00930 or wNo_05260

3. R03316 (MNXR59473_i), EC 1.2.4.2
   [Dihydrolipoyllysine-residue succinyltransferase] S-succinyldihydrolipoyllysine + Thiamine diphosphate <-> 3-Carboxy-1-hydroxypropyl-ThPP + Enzyme N6-(lipoyl)lysine  (intracellular)
   Genes: wNo_01850 or wNo_00330 or wNo_00930 or wNo_05260

4. R03270 (MNXR59470_i), EC 1.2.4.1
   H(+) + [Dihydrolipoyllysine-residue acetyltransferase] S-acetyldihydrolipoyllysine + Thiamine diphosphate <-> 2-Hydroxyethyl-ThPP + Enzyme N6-(lipoyl)lysine  (intracellular)
   Genes: wNo_00360 or wNo_10880 or wNo_00330 or wNo_04520 or wNo_05260

5. pyruvate:thiamin diphosphate acetaldehydetransferase (decarboxylating) (MNXR59103_i), EC 1.2.4.1, 2.2.1.6, 4.1.1.1
   H(+) + H(+) + pyruvate + Thiamine diphosphate <-> CO(2) + 2-Hydroxyethyl-ThPP  (intracellular)
   Genes: wNo_00360 or wNo_10880 or wNo_00330 or wNo_04520 or wNo_05260

6. pyruvate:ferredoxin 2-oxidoreductase (CoA-acetylating) (MNXR56605_i), EC 1.2.7.-, 1.2.7.1
   H(+) + CO(2) + reduced ferredoxin + acetyl-CoA(4-) <-> CoA + oxidized ferredoxin + pyruvate  (intracellular)
   Genes: wNo_00330 or wNo_00360 or wNo_04520 or wNo_05260 or wNo_10880

7. 2-oxoglutarate:ferredoxin oxidoreductase (decarboxylating) (MNXR3972_i), EC 1.2.7.3
   2 H(+) + CO(2) + 2 reduced ferredoxin + succinyl-CoA(5-) <-> CoA + 2 oxidized ferredoxin + 2-oxoglutarate  (intracellular)
   Genes: wNo_00330 or wNo_00930 or wNo_01850 or wNo_05260

8. Isocitrate:NAD+ oxidoreductase (decarboxylating) (MNXR31728_i), EC 1.1.1.286, 1.1.1.41
   NAD(+) + isocitrate(3-) <-> NADH(2-) + CO(2) + 2-oxoglutarate  (intracellular)
   Genes: wNo_02520

9. enzyme N6-(dihydrolipoyl)lysine:NAD+ oxidoreductase (MNXR60456_i), EC 1.8.1.4
   H(+) + NADH(2-) + Enzyme N6-(lipoyl)lysine <-> dihydrolipoylprotein + NAD(+)  (intracellular)
   Genes: wNo_00330 or wNo_05260 or wNo_00930 or wNo_01850 or wNo_00360 or wNo_04520 or wNo_10880

10. acetyl-CoA:enzyme N6-(dihydrolipoyl)lysine S-acetyltransferase (MNXR15075_i), EC 2.3.1.12
   dihydrolipoylprotein + acetyl-CoA(4-) <-> CoA + [Dihydrolipoyllysine-residue acetyltransferase] S-acetyldihydrolipoyllysine  (intracellular)
   Genes: wNo_04520 or wNo_00330 or wNo_00360 or wNo_05260 or wNo_10880

11. succinyl-CoA:enzyme N6-(dihydrolipoyl)lysine S-succinyltransferase (MNXR15076_i), EC 2.3.1.61
   dihydrolipoylprotein + succinyl-CoA(5-) <-> CoA + [Dihydrolipoyllysine-residue succinyltransferase] S-succinyldihydrolipoyllysine  (intracellular)
   Genes: wNo_00930 or wNo_00330 or wNo_01850 or wNo_05260

12. (S)-malate:NAD+ oxidoreductase (MNXR3464_i), EC 1.1.1.299, 1.1.1.37, 1.1.1.38
   H(+) + NADH(2-) + oxaloacetate <-> NAD(+) + (S)-malate  (intracellular)
   Genes: wNo_07420

13. (S)-malate hydro-lyase (fumarate-forming) (MNXR2338_i), EC 4.2.1.2
   H2O + fumarate(2-) <-> (S)-malate  (intracellular)
   Genes: wNo_11170

14. Isocitrate:NADP+ oxidoreductase (MNXR35657_i), EC 1.1.1.42
   H(+) + oxalatosuccinate(3-) + NADPH <-> NADP(+) + isocitrate(3-)  (intracellular)
   Genes: wNo_02520

15. isocitrate hydro-lyase (cis-aconitate-forming) (MNXR30609_i), EC 4.2.1.3
   H2O + cis-aconitate(3-) <-> isocitrate(3-)  (intracellular)
   Genes: wNo_06470

16. citrate hydro-lyase (cis-aconitate-forming) (MNXR443_i), EC 4.2.1.3, 4.2.1.4
   H2O + cis-aconitate(3-) <-> citrate  (intracellular)
   Genes: wNo_06470

17. acetyl-CoA:oxaloacetate C-acetyltransferase (thioester-hydrolysing) (MNXR1298_i), EC 2.3.3.1, 2.3.3.3, 4.1.3.7
   H2O + acetyl-CoA(4-) + oxaloacetate <-> H(+) + CoA + citrate  (intracellular)
   Genes: wNo_06790

18. acetyl-CoA:oxaloacetate C-acetyltransferase [(pro-S)-carboxymethyl-forming, ADP-phosphorylating] (MNXR389_i), EC 2.3.3.8, 4.1.3.6
   CoA + citrate + ATP <-> acetyl-CoA(4-) + oxaloacetate + ADP + phosphate  (intracellular)
   Genes: wNo_06790

19. Succinate:CoA ligase (ADP-forming) (MNXR4958_i), EC 6.2.1.4, 6.2.1.5
   ADP + phosphate + succinyl-CoA(5-) <-> CoA + succinate(2-) + ATP  (intracellular)
   Genes: wNo_05660 or wNo_05670

20. Succinate:CoA ligase (GDP-forming) (MNXR55927_i), EC 6.2.1.4
   H(+) + CoA + succinate(2-) + GTP <-> GDP(2-) + phosphate + succinyl-CoA(5-)  (intracellular)
   Genes: wNo_05660 or wNo_05670

21. Succinate:CoA ligase (IDP-forming) (MNXR59181_i), EC 6.2.1.4
   H(+) + phosphate + IDP + succinyl-CoA(5-) <-> CoA + succinate(2-) + ITP(3-)  (intracellular)
   Genes: wNo_05660 or wNo_05670

22. Succinate:ubiquinone oxidoreductase (MNXR35686_i), EC 1.3.5.1
   succinate(2-) + Ubiquinone <-> Ubiquinol + fumarate(2-)  (intracellular)
   Genes: wNo_02290 or wNo_02820 or wNo_06260 or wNo_06270